Model Exported from COBRA Toolbox (h-escoffier/MetabolicMediaLibrary): Protein formation
Organism: Homo sapiens
2 reactions.

1. PROTEIN BS
   0.386 L-Glutamate + 0.359 L-Aspartate + 0.6 L-Alanine + 0.2881 L-Asparagine + 0.145 L-Cysteine + 0.322 L-Glutamine + 0.538 Glycine + 0.43 L-Serine + 0.386 L-Threonine + 0.57 L-Lysine + 0.377 L-Arginine + 0.138 L-Methionine + 0.143 L-Histidine + 0.182 L-Tyrosine + 0.324 L-Isoleucine + 0.564 L-Leucine + 0.044 L-Tryptophan + 0.219 L-Phenylalanine + 0.313 L-Proline + 0.416 L-Valine -> protein  (cytoplasm)

Boundary reactions, cytoplasm, leaves the system: protein.